Cardiolipin Biosynthesis CL(18:0/18:1(9Z)/22:5(7Z,10Z,13Z,16Z,19Z)/22:5(7Z,10Z,13Z,16Z,19Z)) (SMP0069653, PW070667)

Organism: Mus musculus
Category: Metabolic

Summary:
Cardiolipin (CL) is an important component of the inner mitochondrial membrane where it constitutes about 20% of the total lipid composition. It is essential for the optimal function of numerous enzymes that are involved in mitochondrial energy metabolism (Wikipedia). Cardiolipin biosynthesis occurs mainly in the mitochondria, but there also exists an alternative synthesis route for CDP-diacylglycerol that takes place in the endoplasmic reticulum. This second route may supplement this pathway. All membrane-localized enzymes are coloured dark green in the image. First, dihydroxyacetone phosphate (or glycerone phosphate) from glycolysis is used by the cytosolic enzyme glycerol-3-phosphate dehydrogenase [NAD(+)] to synthesize sn-glycerol 3-phosphate. Second, the mitochondrial outer membrane enzyme glycerol-3-phosphate acyltransferase esterifies an acyl-group to the sn-1 position of sn-glycerol 3-phosphate to form 1-acyl-sn-glycerol 3-phosphate (lysophosphatidic acid or LPA). Third, the enzyme 1-acyl-sn-glycerol-3-phosphate acyltransferase converts LPA into phosphatidic acid (PA or 1,2-diacyl-sn-glycerol 3-phosphate) by esterifying an acyl-group to the sn-2 position of the glycerol backbone. PA is then transferred to the inner mitochondrial membrane to continue cardiolipin synthesis. Fourth, magnesium-dependent phosphatidate cytidylyltransferase catalyzes the conversion of PA into CDP-diacylglycerol. Fifth, CDP-diacylglycerol--glycerol-3-phosphate 3-phosphatidyltransferase synthesizes phosphatidylglycerophosphate (PGP). Sixth, phosphatidylglycerophosphatase and protein-tyrosine phosphatase dephosphorylates PGP to form phosphatidylglycerol (PG). Last, cardiolipin synthase catalyzes the synthesis of cardiolipin by transferring a phosphatidyl group from a second CDP-diacylglycerol to PG. It requires a divalent metal cation cofactor.

Steps:
1. NADH + Dihydroxyacetone phosphate + Hydrogen Ion => NAD + Glycerol 3-phosphate; catalyst: Glycerol-3-phosphate dehydrogenase [NAD(+)], cytoplasmic (Gpd1)
2. Stearoyl-CoA + Glycerol 3-phosphate => Coenzyme A + LPA(18:0/0:0); catalyst: Glycerol-3-phosphate acyltransferase 1, mitochondrial (Gpam)
3. LPA(18:0/0:0) + Oleoyl-CoA => Coenzyme A + PA(18:0/18:1(9Z)); catalyst: 1-acyl-sn-glycerol-3-phosphate acyltransferase epsilon (Agpat5)
4. Transport: PA(18:0/18:1(9Z)) [Mitochondrial Outer Membrane] => PA(18:0/18:1(9Z)) [Mitochondrial Inner Membrane]
5. Cytidine triphosphate + PA(18:0/18:1(9Z)) => CDP-DG(18:0/18:1(9Z)) + Pyrophosphate; catalyst: Phosphatidate cytidylyltransferase 2 (Cds2); EC 2.7.7.41
6. CDP-DG(18:0/18:1(9Z)) + Glycerol 3-phosphate => Cytidine monophosphate + PGP(18:0/18:1(9Z)); catalyst: CDP-diacylglycerol--glycerol-3-phosphate 3-phosphatidyltransferase, mitochondrial (Pgs1); EC 2.7.8.5
7. Water + PGP(18:0/18:1(9Z)) => PG(18:0/18:1(9Z)) + Phosphate; catalyst: Phosphatidylglycerophosphatase and protein-tyrosine phosphatase 1 (Ptpmt1)
8. PG(18:0/18:1(9Z)) + CDP-DG(22:5(7Z,10Z,13Z,16Z,19Z)/22:5(7Z,10Z,13Z,16Z,19Z)) => Cytidine monophosphate + CL(18:0/18:1(9Z)/22:5(7Z,10Z,13Z,16Z,19Z)/22:5(7Z,10Z,13Z,16Z,19Z)); catalyst: Cardiolipin synthase (CMP-forming) (Crls1)

Linked pathways:
Glycolysis via Dihydroxyacetone phosphate

Proteins:
Glycerol-3-phosphate acyltransferase 1, mitochondrial (Gpam, Q61586); Phosphatidylglycerophosphatase and protein-tyrosine phosphatase 1 (Ptpmt1, Q66GT5); CDP-diacylglycerol--glycerol-3-phosphate 3-phosphatidyltransferase, mitochondrial (Pgs1, Q8BHF7); Phosphatidate cytidylyltransferase 2 (Cds2, Q99L43); 1-acyl-sn-glycerol-3-phosphate acyltransferase epsilon (Agpat5, Q9D1E8); Cardiolipin synthase (CMP-forming) (Crls1, Q80ZM8); Glycerol-3-phosphate dehydrogenase [NAD(+)], cytoplasmic (Gpd1, P13707)

Metabolites:
CDP-DG(18:0/18:1(9Z)); CDP-DG(22:5(7Z,10Z,13Z,16Z,19Z)/22:5(7Z,10Z,13Z,16Z,19Z)); CL(18:0/18:1(9Z)/22:5(7Z,10Z,13Z,16Z,19Z)/22:5(7Z,10Z,13Z,16Z,19Z)); Coenzyme A; Cytidine monophosphate; Cytidine triphosphate; Dihydroxyacetone phosphate; Glycerol 3-phosphate; Hydrogen Ion; LPA(18:0/0:0); NAD; NADH; Oleoyl-CoA; PA(18:0/18:1(9Z)); PG(18:0/18:1(9Z)); PGP(18:0/18:1(9Z)); Phosphate; Pyrophosphate; Stearoyl-CoA; Water